Citric Acid Cycle in Pseudomonas putida KT2440
Subsystem of m9-EX_glc_e7.44-EX_h2o2_e0.5-oxidative_stress_7minContext_Model (extrevaro/e-merlin), a genome-scale metabolic model of Pseudomonas putida KT2440. It holds 9 reactions and 17 genes.
The model file names no subsystems; reactions are grouped by the subsystem or pathway that their identifiers have in BiGG, VMH, KEGG or MetaCyc, so a group may be only a fragment of its pathway.

1. Fumarase (FUM), EC 4.2.1.2
   Fumarate + H2O <-> L-Malate  (cytosol)
   Genes: PP_0897 or PP_0944 or PP_1755

2. Malate dehydrogenase (MDH), EC 1.1.1.299, 1.1.1.37
   L-Malate + Nicotinamide adenine dinucleotide <-> H+ + Oxaloacetate + Nicotinamide adenine dinucleotide - reduced  (cytosol)
   Genes: PP_0654

3. Citrate synthase (CS), EC 2.3.3.1, 2.3.3.16, 2.3.3.3
   Acetyl-CoA + H2O + Oxaloacetate -> Citrate + Coenzyme A + H+  (cytosol)
   Genes: PP_4194

4. Aconitase (half-reaction A, Citrate hydro-lyase) (ACONTa), EC 4.2.1.3
   Citrate <-> Cis-Aconitate + H2O  (cytosol)
   Genes: PP_2112 or PP_2339

5. Aconitase (half-reaction B, Isocitrate hydro-lyase) (ACONTb), EC 4.2.1.3
   Cis-Aconitate + H2O <-> Isocitrate  (cytosol)
   Genes: PP_2112 or PP_2339

6. Isocitrate dehydrogenase (NADP) (ICDHyr), EC 1.1.1.42
   Isocitrate + Nicotinamide adenine dinucleotide phosphate <-> 2-Oxoglutarate + CO2 + Nicotinamide adenine dinucleotide phosphate - reduced  (cytosol)
   Genes: PP_4011 or PP_4012

7. 2-Oxogluterate dehydrogenase (AKGDH), EC 1.2.1.52, 1.2.4.2, 1.8.1.4
   2-Oxoglutarate + Coenzyme A + Nicotinamide adenine dinucleotide -> CO2 + Nicotinamide adenine dinucleotide - reduced + Succinyl-CoA  (cytosol)
   Genes: PP_4187 and PP_4188 and PP_4189

8. Succinyl-CoA synthetase (ADP-forming) (SUCOAS), EC 6.2.1.5
   ATP C10H12N5O13P3 + Coenzyme A + Succinate <-> ADP C10H12N5O10P2 + Phosphate + Succinyl-CoA  (cytosol)
   Genes: PP_4185 and PP_4186

9. Malate dehydrogenase (ubiquinone 8 as acceptor) (MDH2)
   L-Malate + Ubiquinone-8 -> Oxaloacetate + Ubiquinol-8  (cytosol)
   Genes: PP_0751 or PP_1251 or PP_2925

Genes: PP_2112, PP_2339, PP_4194, PP_0897, PP_0944, PP_1755, PP_4011, PP_4012, PP_0654, PP_0751, PP_1251, PP_2925, PP_4185, PP_4186, PP_4187, PP_4188, PP_4189